KBase model GCF_000023825.1: Pyrimidine metabolism
Organism: Pedobacter heparinus DSM 2366
41 reactions and 38 genes.
The model file names no subsystems; reactions are grouped by the subsystem or pathway that their identifiers have in BiGG, VMH, KEGG or MetaCyc, so a group may be only a fragment of its pathway.

1. ATP:CMP phosphotransferase (rxn00364_c0), EC 2.7.4.14, 2.7.4.25
   ATP + CMP + H+ <=> ADP + CDP  (cytosol)
   Genes: PHEP_RS05960

2. 2'-Deoxycytidine diphosphate:oxidized-thioredoxin 2'-oxidoreductase (rxn06076_c0), EC 1.17.4.1
   CDP + trdrd => H2O + dCDP + trdox  (cytosol)
   Genes: PHEP_RS03450 or PHEP_RS03455

3. ATP:dCDP phosphotransferase (rxn01673_c0), EC 2.7.4.6
   ATP + dCDP <=> ADP + dCTP  (cytosol)
   Genes: PHEP_RS02695

4. dCTP aminohydrolase (rxn01672_c0), EC 3.5.4.13
   H2O + H+ + dCTP => NH3 + dUTP  (cytosol)
   Genes: PHEP_RS01130

5. ATP:dUDP phosphotransferase (rxn01678_c0), EC 2.7.4.6
   ATP + dUDP <=> ADP + dUTP  (cytosol)
   Genes: PHEP_RS02695

6. dUTP nucleotidohydrolase (rxn01519_c0), EC 3.6.1.19, 3.6.1.23
   H2O + dUTP => PPi + 2 H+ + dUMP  (cytosol)
   Genes: PHEP_RS19160

7. ATP:deoxyuridine 5'-phosphotransferase (rxn01518_c0), EC 2.7.1.21
   ATP + Deoxyuridine <=> ADP + H+ + dUMP  (cytosol)
   Genes: PHEP_RS04015

8. 2'-Deoxyuridine 5'-monophosphate phosphohydrolase (rxn01521_c0), EC 3.1.3.5
   H2O + dUMP => Phosphate + Deoxyuridine  (cytosol)
   Genes: (PHEP_RS10840 and PHEP_RS10835) or (PHEP_RS17415 and PHEP_RS17495)

9. deoxyuridine:orthophosphate 2-deoxy-D-ribosyltransferase (rxn01799_c0), EC 2.4.2.1, 2.4.2.23, 2.4.2.3
   Phosphate + Deoxyuridine <=> Uracil + deoxyribose-1-phosphate  (cytosol)
   Genes: PHEP_RS10815 and PHEP_RS03235

10. uracil hydro-lyase (adding D-ribose 5-phosphate;pseudouridine-5'-phosphate-forming) (rxn00776_c0), EC 3.2.-.-, 4.2.1.70
   Uracil + ribose-5-phosphate => H2O + Pseudouridine 5'-phosphate  (cytosol)
   Genes: (PHEP_RS03340 and PHEP_RS17645 and PHEP_RS18245) or (PHEP_RS02495 and PHEP_RS06095 and PHEP_RS11690 and PHEP_RS12490)

11. UMP:diphosphate phospho-alpha-D-ribosyltransferase (rxn00711_c0), EC 2.4.2.9
   Uracil + PRPP => PPi + H+ + UMP  (cytosol)
   Genes: PHEP_RS18070 and PHEP_RS05880 and PHEP_RS20140

12. Uridine 5'-monophosphate phosphohydrolase (rxn00708_c0), EC 3.1.3.5
   H2O + UMP => Phosphate + Uridine  (cytosol)
   Genes: PHEP_RS10840 and PHEP_RS10835

13. GTP:uridine 5'-phosphotransferase (rxn00713_c0), EC 2.7.1.48
   GTP + Uridine <=> GDP + H+ + UMP  (cytosol)
   Genes: PHEP_RS14455

14. ATP:uridine 5'-phosphotransferase (rxn00709_c0), EC 2.7.1.48
   ATP + Uridine <=> ADP + H+ + UMP  (cytosol)
   Genes: PHEP_RS14455

15. ITP:uridine 5'-phosphotransferase (rxn00715_c0), EC 2.7.1.48
   ITP + Uridine <=> H+ + IDP + UMP  (cytosol)
   Genes: PHEP_RS14455

16. ITP:cytidine 5'-phosphotransferase (rxn00707_c0), EC 2.7.1.48
   ITP + Cytidine <=> CMP + H+ + IDP  (cytosol)
   Genes: PHEP_RS05960

17. ATP:UMP phosphotransferase (rxn00119_c0), EC 2.7.4.14, 2.7.4.22, 2.7.4.4
   ATP + H+ + UMP => ADP + UDP  (cytosol)

18. 5,10-Methylenetetrahydrofolate:dUMP C-methyltransferase (rxn01520_c0), EC 2.1.1.45
   5-10-Methylenetetrahydrofolate + dUMP => dTMP + Dihydrofolate  (cytosol)
   Genes: PHEP_RS07105

19. Thymidylate 5'-phosphohydrolase (rxn01145_c0), EC 3.1.3.35, 3.1.3.5
   H2O + dTMP => Phosphate + Thymidine  (cytosol)
   Genes: PHEP_RS10840 and PHEP_RS10835

20. ATP:thymidine 5'-phosphotransferase (rxn01143_c0), EC 2.7.1.21
   ATP + Thymidine <=> ADP + H+ + dTMP  (cytosol)
   Genes: PHEP_RS04015

21. ATP:dTMP phosphotransferase (rxn01513_c0), EC 2.7.4.12, 2.7.4.13, 2.7.4.9
   ATP + H+ + dTMP => ADP + dTDP  (cytosol)

22. ATP:dTDP phosphotransferase (rxn01512_c0), EC 2.7.4.6
   ATP + dTDP <=> ADP + TTP  (cytosol)
   Genes: PHEP_RS02695

23. ATP:dCMP phosphotransferase (rxn01219_c0), EC 2.7.4.14, 2.7.4.25
   ATP + H+ + dCMP <=> ADP + dCDP  (cytosol)
   Genes: PHEP_RS05960

24. NADPH:oxidized-thioredoxin oxidoreductase (rxn05289_c0), EC 1.6.4.5, 1.8.1.9
   NADPH + H+ + trdox <=> NADP + trdrd  (cytosol)
   Genes: PHEP_RS08070 and PHEP_RS20540 and PHEP_RS15685

25. 2'-Deoxyuridine 5'-diphosphate:oxidized-thioredoxin 2'-oxidoreductase (rxn06075_c0), EC 1.17.4.1
   UDP + trdrd => H2O + dUDP + trdox  (cytosol)
   Genes: PHEP_RS03450 or PHEP_RS03455

26. ATP:CDP phosphotransferase (rxn00409_c0), EC 2.7.4.6
   ATP + CDP <=> ADP + CTP  (cytosol)
   Genes: PHEP_RS02695

27. UTP:ammonia ligase(ADP-forming) (rxn00410_c0), EC 6.3.4.2
   ATP + NH3 + UTP <=> ADP + Phosphate + CTP + 2 H+  (cytosol)
   Genes: PHEP_RS12820

28. CTP aminohydrolase (rxn00407_c0), EC 3.5.4.13
   H2O + CTP + H+ => NH3 + UTP  (cytosol)
   Genes: PHEP_RS01130

29. UTP:L-glutamine amido-ligase (ADP-forming) (rxn00412_c0), EC 6.3.4.2
   H2O + ATP + L-Glutamine + UTP => ADP + Phosphate + L-Glutamate + CTP + 2 H+  (cytosol)
   Genes: PHEP_RS12820

30. UTP:cytidine 5'-phosphotransferase (rxn00368_c0), EC 2.7.1.48
   UTP + Cytidine <=> UDP + CMP + H+  (cytosol)
   Genes: PHEP_RS14455

31. ATP:UDP phosphotransferase (rxn00117_c0), EC 2.7.4.6
   ATP + UDP <=> ADP + UTP  (cytosol)
   Genes: PHEP_RS02695

32. 2'-Deoxycytidine 5'-monophosphate phosphohydrolase (rxn01218_c0), EC 3.1.3.-, 3.1.3.5
   H2O + dCMP => Phosphate + Deoxycytidine  (cytosol)
   Genes: PHEP_RS10840 and PHEP_RS10835

33. Orotidine-5'-phosphate:diphosphate phospho-alpha-D-ribosyl-transferase (rxn01362_c0), EC 2.4.2.10
   PRPP + Orotate => PPi + H+ + Orotidylic acid  (cytosol)
   Genes: PHEP_RS07315

34. orotidine-5'-phosphate carboxy-lyase (UMP-forming) (rxn00710_c0), EC 4.1.1.23
   H+ + Orotidylic acid => CO2 + UMP  (cytosol)
   Genes: PHEP_RS15255

35. (S)-Dihydroorotate amidohydrolase (rxn01465_c0), EC 3.5.2.3
   H2O + S-Dihydroorotate <=> H+ + N-Carbamoyl-L-aspartate  (cytosol)
   Genes: PHEP_RS16065 and PHEP_RS15845

36. Cytidine-5'-monophosphate phosphohydrolase (rxn00363_c0), EC 3.1.3.5, 3.1.3.91
   H2O + CMP => Phosphate + Cytidine  (cytosol)
   Genes: PHEP_RS10840 and PHEP_RS10835

37. GTP:cytidine 5'-phosphotransferase (rxn00369_c0), EC 2.7.1.-, 2.7.1.48
   GTP + Cytidine <=> GDP + CMP + H+  (cytosol)
   Genes: PHEP_RS14455

38. ATP:cytidine 5'-phosphotransferase (rxn00365_c0), EC 2.7.1.-, 2.7.1.213, 2.7.1.48
   ATP + Cytidine <=> ADP + CMP + H+  (cytosol)
   Genes: PHEP_RS14455

39. P1,P4-bis(5'-uridyl)-tetraphosphate uridylohydrolase (rxn00714_c0), EC 3.6.1.17
   H2O + UppppU => UTP + H+ + UMP  (cytosol)
   Genes: PHEP_RS14225 and PHEP_RS07330

40. hydrogen-carbonate:L-glutamine amido-ligase (ADP-forming, carbamate-phosphorylating) (rxn00414_c0), EC 6.3.5.5
   H2O + 2 ATP + L-Glutamine + H2CO3 => 2 ADP + Phosphate + L-Glutamate + 2 H+ + Carbamoylphosphate  (cytosol)
   Genes: PHEP_RS03525 and PHEP_RS00625

41. Carbamoyl-phosphate:L-aspartate carbamoyltransferase (rxn01018_c0), EC 2.1.3.2
   L-Aspartate + Carbamoylphosphate => Phosphate + H+ + N-Carbamoyl-L-aspartate  (cytosol)
   Genes: PHEP_RS05875